A KEGG organism pathway
Organism: Tetragenococcus halophilus YJ1 (Prokaryotes > Bacteria > Bacilli > Tetragenococcus)
Derived from the reference map by orthology, which does not show that the pathway is active here.

## Reaction sequence 1
Step 1: L-Serine => O-Acetyl-L-serine. L-Serine + Acetyl-CoA <=> O-Acetyl-L-serine + CoA (R00586, EC 2.3.1.30). Catalysed by serine O-acetyltransferase: GLW17_09250.
Step 2: O-Acetyl-L-serine + Hydrogen sulfide => L-Cysteine. O-Acetyl-L-serine + Hydrogen sulfide <=> L-Cysteine + Acetate (R00897, EC 2.5.1.47). Catalysed by cysteine synthase: cysK (GLW17_09225).

## Further reactions
* Thiosulfate => Tetrathionate. 2 Thiosulfate + Decylubiquinone <=> Tetrathionate + Decylubiquinol (R07177, EC 1.8.5.2). Catalysed by thiosulfate dehydrogenase (quinone) large subunit: GLW17_09135.
* 3'-Phosphoadenylyl sulfate => Adenylyl sulfate. 3'-Phosphoadenylyl sulfate + H2O <=> Adenylyl sulfate + Orthophosphate (R00508, EC 3.1.3.7). Catalysed by bifunctional oligoribonuclease and PAP phosphatase NrnA: GLW17_05295.

The pathway described above: Sulfur metabolism - Tetragenococcus halophilus YJ1
KEGG pathway tey00920
Class: Metabolism > Energy metabolism

Sulfur is an essential element for life and the metabolism of organic sulfur compounds plays an important role in the global sulfur cycle. Sulfur occurs in various oxidation states ranging from +6 in sulfate to -2 in sulfide (H2S). Sulfate reduction can occur in both an energy consuming assimilatory pathway and an energy producing dissimilatory pathway. The assimilatory pathway, which is found in a wide range of organisms, produces reduced sulfur compounds for the biosynthesis of S-containing amino acids and does not lead to direct excretion of sulfide. In the dissimilatory pathway, which is restricted to obligatory anaerobic bacterial and archaeal lineages, sulfate (or sulfur) is the terminal electron acceptor of the respiratory chain producing large quantities of inorganic sulfide. Both pathways start from the activation of sulfate by reaction with ATP to form adenylyl sulfate (APS). In the assimilatory pathway APS is converted to 3'-phosphoadenylyl sulfate (PAPS) and then reduced to sulfite, and sulfite is further reduced to sulfide by the assimilatory sulfite reductase. In the dissimilatory pathway APS is directly reduced to sulfite, and sulfite is further reduced to sulfide by the dissimilatory sulfite reductase. The capacity for oxidation of sulfur is quite widespread among bacteria and archaea, comprising phototrophs and chemolithoautotrophs. The SOX (sulfur-oxidation) system is a well-known sulfur oxidation pathway and is found in both photosynthetic and non-photosynthetic sulfur-oxidizing bacteria. Green sulfur bacteria and purple sulfur bacteria carry out anoxygenic photosynthesis with reduced sulfur compounds such as sulfide and elemental sulfur, as well as thiosulfate (in some species with the SOX system), as the electron donor for photoautotrophic growth. In some chemolithoautotrophic sulfur oxidizers (such as Thiobacillus denitrificans), it has been suggested that dissimilatory sulfur reduction enzymes operate in the reverse direction, forming a sulfur oxidation pathway from sulfite to APS and then to sulfate.

## Modules complete in this genome
* Cysteine biosynthesis, serine => cysteine (M00021)
